One subsystem of Model Exported from COBRA Toolbox (emilpaulitz/PCM), a genome-scale metabolic model of an organism or community that the file does not name: 15 reactions and 45 genes.

1. L-Leucine:2-oxoglutarate aminotransferase, EC 2.6.1.42
   alpha-Ketoglutarate, 2-Oxoglutarate + L-Leucine <-> Glutamate + 4-Methyl-2-oxopentanoate  (chloroplast)
   Genes: LOC117918734

2. L-Valine:2-oxoglutarate aminotransferase, EC 2.6.1.42
   alpha-Ketoglutarate, 2-Oxoglutarate + L-Valine <-> Glutamate + 3-Methyl-2-oxobutanoate  (chloroplast)
   Genes: LOC117918734

3. L-Isoleucine:2-oxoglutarate aminotransferase, EC 2.6.1.42
   alpha-Ketoglutarate, 2-Oxoglutarate + H+, proton + L-Isoleucine <-> Glutamate + (S)-3-Methyl-2-oxopentanoic acid  (chloroplast)
   Genes: LOC117918734

4. enzyme N6-(dihydrolipoyl)lysine:NAD+ oxidoreductase, EC 1.8.1.4
   Nicotinamide adenine dinucleotide + Enzyme N6-(dihydrolipoyl)lysine <-> Nicotinamide adenine dinucleotide - reduced + H+, proton + Enzyme N6-(lipoyl)lysine  (chloroplast)
   Genes: lcl_NC_048440.1_prot_XP_034698407.1_1688 and lcl_NC_048435.1_prot_XP_034686377.1_224 and lcl_NC_048432.1_prot_XP_034703420.1_422 and (lcl_NC_048434.1_prot_XP_034683081.1_153 or lcl_NC_048441.1_prot_XP_034699713.1_1349)

5. acetyl-CoA:acetyl-CoA C-acetyltransferase, EC 2.3.1.16, 2.3.1.9
   2 [FA0705] CoA 2:0 [Acetyl coenzyme A] + 4 H+, proton <-> Coenzyme A + Acetoacetyl-CoA  (chloroplast)
   Genes: lcl_NC_048440.1_prot_XP_034697733.1_1411 or lcl_NC_048440.1_prot_XP_034697734.1_1410 or lcl_NC_048442.1_prot_XP_034702293.1_826 or lcl_NC_048442.1_prot_XP_034702294.1_827
   Note: Evidence and GPR from Uniprot or BRENDA

6. acetyl-CoA:acetoacetyl-CoA C-acetyltransferase (thioester-hydrolysing, carboxymethyl-forming), EC 2.3.3.10
   H2O, water + [FA0705] CoA 2:0 [Acetyl coenzyme A] + Acetoacetyl-CoA -> Coenzyme A + (S)-3-Hydroxy-3-methylglutaryl-CoA  (chloroplast)
   Genes: Potri.003G120300 or Potri.001G111700 or Potri.003G120400
   Note: Evidence and GPR from Uniprot or BRENDA

7. (S)-3-hydroxy-3-methylglutaryl-CoA hydro-lyase (trans-3-methylglutaconyl-CoA-forming), EC 4.2.1.18
   (S)-3-Hydroxy-3-methylglutaryl-CoA -> H2O, water + 3-Methylglutaconyl-CoA  (chloroplast)
   Genes: Potri.001G153300 or Potri.003G080800
   Note: Evidence and GPR from Uniprot or BRENDA

8. (S)-methylmalonate semialdehyde:NAD+ oxidoreductase, EC 1.2.1.3
   H2O, water + Nicotinamide adenine dinucleotide + (S)-Methylmalonate semialdehyde -> Nicotinamide adenine dinucleotide - reduced + H+, proton + Methylmalonate  (chloroplast)
   Genes: LOC117915686
   Note: Imported from aragem model, gpr from Uniprot

9. (S)-3-hydroxyisobutyryl-CoA hydro-lyase, EC 4.2.1.17
   H2O, water + 2-Methylprop-2-enoyl-CoA <-> (S)-3-Hydroxyisobutyryl-CoA  (chloroplast)
   Genes: Naga_100220g12 or Naga_100034g21 or Naga_100466g3 or Naga_100113g7 or Naga_100196g7 or Naga_100268g10 or Naga_100001g38 or Naga_100006g36 or Naga_100006g32
   Note: Evidence and GPR from Uniprot or BRENDA

10. (S)-3-hydroxyisobutyryl-CoA hydrolase, EC 3.1.2.4
   H2O, water + (S)-3-Hydroxyisobutyryl-CoA -> Coenzyme A + 4 H+, proton + (S)-3-Hydroxyisobutyrate  (chloroplast)
   Genes: Potri.006G264200 or Potri.010G170200 or Potri.006G277300 or Potri.018G018800 or Potri.T131000 or Potri.018G004100 or Potri.T151600 or Potri.002G057700 or Potri.001G156900 or Potri.018G004200 or Potri.006G264250 or Potri.014G057400 or Potri.014G179000 or Potri.006G155700
   Note: Evidence and GPR from Uniprot or BRENDA

11. 3-hydroxy-2-methylpropanoate:NAD+ oxidoreductase, EC 1.1.1.31
   Nicotinamide adenine dinucleotide + (S)-3-Hydroxyisobutyrate -> Nicotinamide adenine dinucleotide - reduced + H+, proton + (S)-Methylmalonate semialdehyde  (chloroplast)
   Genes: LOC117924811
   Note: Imported from aragem model, gpr from Uniprot

12. (2S,3S)-3-hydroxy-2-methylbutanoyl-CoA hydro-liase, EC 4.2.1.17
   (2S,3S)-3-Hydroxy-2-methylbutanoyl-CoA <-> H2O, water + 2-Methylbut-2-enoyl-CoA  (chloroplast)
   Genes: Naga_100220g12 or Naga_100034g21 or Naga_100466g3 or Naga_100113g7 or Naga_100196g7 or Naga_100268g10 or Naga_100001g38 or Naga_100006g36 or Naga_100006g32
   Note: Evidence and GPR from Uniprot or BRENDA

13. (S)-3-hydroxy-3-methylglutaryl-CoA acetoacetate-lyase (acetyl-CoA-forming), EC 4.1.3.4
   (S)-3-Hydroxy-3-methylglutaryl-CoA -> [FA0705] CoA 2:0 [Acetyl coenzyme A] + 4 H+, proton + Acetoacetate  (chloroplast)
   Genes: Potri.001G274100 or Potri.009G068600 or Potri.006G036800 or Potri.016G035100
   Note: Evidence and GPR from Uniprot or BRENDA

14. acetyl-CoA:propanoyl-CoA 2-C-acetyltransferase;, EC 2.3.1.16, 2.3.1.9
   [FA0705] CoA 2:0 [Acetyl coenzyme A] + Propanoyl-CoA <-> Coenzyme A + 2-Methylacetoacetyl-CoA  (chloroplast)
   Note: Evidence and GPR from Uniprot or BRENDA

15. methylmalonyl-CoA epimerase, EC 5.1.99.1
   (R)-Methylmalonyl-CoA -> (S)-Methylmalonyl-CoA  (chloroplast)
   Genes: Potri.018G056200
   Note: Evidence and GPR from Uniprot or BRENDA

Subsystem: Valine, leucine and isoleucine degradation